Glutamate metabolism in Acinetobacter calcoaceticus PHEA-2
Subsystem of AGORA 1.03 Acinetobacter calcoaceticus PHEA-2, a genome-scale metabolic model of Acinetobacter calcoaceticus PHEA-2. It holds 11 reactions and 12 genes.

reaction | equation | compartment | EC | gene rule | PMID
glutamate racemase | D-Glutamate <=> L-glutamate(1-) | cytosol | 5.1.1.3 | 871585.3.peg.2867 or 871585.3.peg.3284 | -
4-aminobutyrate transaminase | 4-Aminobutanoate + 2-Oxoglutarate <=> L-glutamate(1-) + Succinic semialdehyde | cytosol | - | g.3519.peg.1228 | -
L-Alanine Transaminase | 2-Oxoglutarate + L-alanine <=> L-glutamate(1-) + pyruvate | cytosol | 2.6.1.2 | - | -
Glutamine Synthetase | ATP + L-glutamate(1-) + Ammonium => ADP + L-glutamine + H+ + phosphate | cytosol | 6.3.1.2 | 871585.3.peg.1838 | -
glutaminase | L-glutamine + H2O => L-glutamate(1-) + Ammonium | cytosol | 1.4.1.13, 1.4.7.1, 3.5.1.2 | 871585.3.peg.239 | -
glutamate dehydrogenase (NAD) | L-glutamate(1-) + H2O + NAD+ => 2-Oxoglutarate + H+ + NADH + Ammonium | cytosol | 1.4.1.2, 1.4.1.3, 1.4.1.4 | 871585.3.peg.2598 | -
glutamate dehydrogenase (NADP) | L-glutamate(1-) + H2O + NADP+ <=> 2-Oxoglutarate + H+ + NADPH + Ammonium | cytosol | 1.4.1.13, 1.4.1.3, 1.4.1.4 | 871585.3.peg.2598 or 871585.3.peg.308 | -
L-Glutamate:NADP+ oxidoreductase (transaminating) | 2 L-glutamate(1-) + NADP+ <=> 2-Oxoglutarate + L-glutamine + H+ + NADPH | cytosol | - | g.3519.peg.1619 and g.3519.peg.1049 | -
glutamate synthase (NADPH) | 2-Oxoglutarate + L-glutamine + H+ + NADPH => 2 L-glutamate(1-) + NADP+ | cytosol | 1.4.1.13 | 871585.3.peg.2651 or 871585.3.peg.2652 | -
1-pyrroline-5-carboxylate dehydrogenase | 1-Pyrroline-5-carboxylate + 2 H2O + NAD+ => L-glutamate(1-) + H+ + NADH | cytosol | 1.2.1.88, 1.5.1.12 | g.3519.peg.3579 | -
1-pyrroline-5-carboxylate dehydrogenase | L-Glutamate 5-semialdehyde + H2O + NAD+ => L-glutamate(1-) + 2 H+ + NADH | cytosol | 1.2.1.88, 1.5.1.12 | g.3519.peg.3579 | -